AGORA2 Escherichia coli KTE74: Vitamin A metabolism
Organism: Escherichia coli KTE74
4 reactions and 10 genes.

- NAD+ + All-trans-Retinol ⇌ H+ + NADH + All-trans-Retinal in the cytosol. Retinol Dehydrogenase (All-Trans) (EC 1.1.1.1, 1.1.1.105), encoded by A1UK_RS02670 or A1UK_RS00425 or A1UK_RS04245 or A1UK_RS15345 or WP_000135343.1 or A1UK_RS16585 or WP_001058802.1.
- All-trans-Retinol ⇌ 11-cis-retinol in the cytosol. Retinol Isomerase (11-Cis) (EC 5.2.1.7), encoded by WP_001216325.1.
- Palmitoyl-CoA (n-C16:0CoA) + 11-cis-retinol ⇌ 11-Cis-Retinyl-Palmitate + CoA in the cytosol. Long-Chain-Alcohol O-Fatty-Acyltransferase (EC 2.3.1.75, 2.3.1.76, 2.3.1.135), encoded by A1UK_RS11045 or WP_001571703.1.
- Acyl coenzyme A + All-trans-Retinol ⇌ Retinyl Ester + CoA + H+ in the cytosol. Acyl-CoA:retinol O-acyltransferase, encoded by WP_001571703.1 or A1UK_RS11045.